Achromobacter xylosoxidans GCA_001276035.1 (cristalzucsd/Achromobacter_xylosoxidans): Pentose phosphate pathway
Organism: Achromobacter xylosoxidans
11 reactions and 11 genes.
The model file names no subsystems; reactions are grouped by the subsystem or pathway that their identifiers have in BiGG, VMH, KEGG or MetaCyc, so a group may be only a fragment of its pathway.

1. Sedoheptulose 1,7-bisphosphate D-glyceraldehyde-3-phosphate-lyase, EC 4.1.2.13
   Sedoheptulose 1,7-bisphosphate ⇌ Dihydroxyacetone phosphate + D-Erythrose 4-phosphate  (cytoplasm)
   Genes: G_KOQ53219__46__1

2. Transaldolase, EC 2.2.1.2
   Glyceraldehyde 3-phosphate + Sedoheptulose 7-phosphate ⇌ D-Erythrose 4-phosphate + D-Fructose 6-phosphate  (cytoplasm)
   Genes: G_KOQ40040__46__1 or G_KOQ40040__46__1

3. Transketolase, EC 2.2.1.1
   D-Xylulose 5-phosphate + D-Erythrose 4-phosphate ⇌ Glyceraldehyde 3-phosphate + D-Fructose 6-phosphate  (cytoplasm)
   Genes: (G_KOQ48889__46__1 and G_KOQ48888__46__1) or G_KOQ40841__46__1

4. Transketolase, EC 2.2.1.1
   Alpha-D-Ribose 5-phosphate + D-Xylulose 5-phosphate ⇌ Glyceraldehyde 3-phosphate + Sedoheptulose 7-phosphate  (cytoplasm)
   Genes: G_KOQ40841__46__1 or G_KOQ48888__46__1 or G_KOQ40841__46__1

5. Ribose-5-phosphate isomerase, EC 5.3.1.6
   Alpha-D-Ribose 5-phosphate ⇌ D-Ribulose 5-phosphate  (cytoplasm)
   Genes: G_KOQ36819__46__1

6. Ribulose 5-phosphate 3-epimerase, EC 5.1.3.1
   D-Ribulose 5-phosphate ⇌ D-Xylulose 5-phosphate  (cytoplasm)
   Genes: G_KOQ45045__46__1

7. Glucose 6-phosphate dehydrogenase, EC 1.1.1.363, 1.1.1.49
   NADP+ + D-Glucose 6-phosphate ⇌ H+ + 6-phospho-D-glucono-1,5-lactone + NADPH  (cytoplasm)
   Genes: G_KOQ42769__46__1

8. 6-phosphogluconolactonase, EC 3.1.1.31
   H2O + 6-phospho-D-glucono-1,5-lactone → H+ + 6-Phospho-D-gluconate  (cytoplasm)
   Genes: G_KOQ49056__46__1

9. 6-phosphogluconate dehydratase, EC 4.2.1.12
   6-Phospho-D-gluconate → H2O + 2-Dehydro-3-deoxy-D-gluconate 6-phosphate  (cytoplasm)
   Genes: G_KOQ52550__46__1

10. 2-dehydro-3-deoxy-phosphogluconate aldolase, EC 4.1.2.14, 4.1.2.55
   2-Dehydro-3-deoxy-D-gluconate 6-phosphate → Glyceraldehyde 3-phosphate + Pyruvate  (cytoplasm)
   Genes: G_KOQ53351__46__1

11. Phosphogluconate dehydrogenase, EC 1.1.1.44, 1.1.1.351
   6-Phospho-D-gluconate + NADP+ → D-Ribulose 5-phosphate + NADPH + CO2  (cytoplasm)

Genes: G_KOQ53351__46__1, G_KOQ45045__46__1, G_KOQ40040__46__1, G_KOQ40841__46__1, G_KOQ48888__46__1, G_KOQ52550__46__1, G_KOQ53219__46__1, G_KOQ48889__46__1, G_KOQ36819__46__1, G_KOQ42769__46__1, G_KOQ49056__46__1